A KEGG organism pathway
Organism: Maniola jurtina (meadow brown) (Eukaryotes > Animals > Insects > Lepidoptera) (part 1 of 2)
Genes are placed on KEGG's reference pathway by orthology. The organism may not use every step.

Reaction sequence 1
1. Glycine <=> 5-Aminolevulinate. Succinyl-CoA + Glycine <=> 5-Aminolevulinate + CoA + CO2 (R00830, EC 2.3.1.37). Catalysed by 5-aminolevulinate synthase: Alas (123867653).
2. 5-Aminolevulinate <=> Porphobilinogen. 2 5-Aminolevulinate <=> Porphobilinogen + 2 H2O (R00036, EC 4.2.1.24). Catalysed by porphobilinogen synthase: 123864953.
3. Porphobilinogen <=> Hydroxymethylbilane. 4 Porphobilinogen + H2O <=> Hydroxymethylbilane + 4 Ammonia (R00084, EC 2.5.1.61). Catalysed by hydroxymethylbilane synthase: l(3)02640 (123877987).
4. Hydroxymethylbilane <=> Uroporphyrinogen III. Hydroxymethylbilane <=> Uroporphyrinogen III + H2O (R03165, EC 4.2.1.75). Catalysed by uroporphyrinogen-III synthase: Uros1 (123875808).
5. Uroporphyrinogen III <=> Coproporphyrinogen III. Uroporphyrinogen III <=> Coproporphyrinogen III + 4 CO2 (R03197, EC 4.1.1.37). Catalysed by uroporphyrinogen decarboxylase: Urod (123866110).
6. Coproporphyrinogen III <=> Protoporphyrinogen IX. Coproporphyrinogen III + Oxygen <=> Protoporphyrinogen IX + 2 CO2 + 2 H2O (R03220, EC 1.3.3.3). Catalysed by coproporphyrinogen III oxidase: Coprox (123870318).
7. Protoporphyrinogen IX <=> Protoporphyrin. Protoporphyrinogen IX + 3 Oxygen <=> Protoporphyrin + 3 Hydrogen peroxide (R03222, EC 1.3.3.4). Catalysed by protoporphyrinogen/coproporphyrinogen III oxidase: Ppox (123867580).
8. Protoporphyrin <=> Heme. Protoporphyrin + Fe2+ <=> Heme + 2 H+ (R00310, EC 4.98.1.1). Catalysed by protoporphyrin/coproporphyrin ferrochelatase: FeCH (123879417).

Reaction sequence 2
1. Acetyl-CoA <=> Acetoacetyl-CoA. 2 Acetyl-CoA <=> CoA + Acetoacetyl-CoA (R00238, EC 2.3.1.16, 2.3.1.9). Catalysed by acetyl-CoA C-acetyltransferase: Acat1 (123870093); acetyl-CoA acyltransferase 2: yip2 (123875923); acetyl-CoA acyltransferase: Mtpbeta (123865325).
2. Acetoacetyl-CoA + Acetyl-CoA <=> (S)-3-Hydroxy-3-methylglutaryl-CoA. (S)-3-Hydroxy-3-methylglutaryl-CoA + CoA <=> Acetyl-CoA + H2O + Acetoacetyl-CoA (R01978, EC 2.3.3.10). Catalysed by hydroxymethylglutaryl-CoA synthase: Hmg-s (123875397).
3. (S)-3-Hydroxy-3-methylglutaryl-CoA <=> (R)-Mevalonate. (R)-Mevalonate + CoA + 2 NADP+ <=> (S)-3-Hydroxy-3-methylglutaryl-CoA + 2 NADPH + 2 H+ (R02082, EC 1.1.1.34). Catalysed by hydroxymethylglutaryl-CoA reductase (NADPH): Hmgcr (123879195).
4. (R)-Mevalonate <=> (R)-5-Phosphomevalonate. ATP + (R)-Mevalonate <=> ADP + (R)-5-Phosphomevalonate (R02245, EC 2.7.1.36). Catalysed by mevalonate kinase: Mk (123871490).
5. (R)-5-Phosphomevalonate <=> (R)-5-Diphosphomevalonate. ATP + (R)-5-Phosphomevalonate <=> ADP + (R)-5-Diphosphomevalonate (R03245, EC 2.7.4.2). Catalysed by phosphomevalonate kinase: Mpk (123874450).
6. (R)-5-Diphosphomevalonate <=> Isopentenyl diphosphate. ATP + (R)-5-Diphosphomevalonate <=> ADP + Orthophosphate + Isopentenyl diphosphate + CO2 (R01121, EC 4.1.1.33). Catalysed by diphosphomevalonate decarboxylase: Mvd (123873524).
7. Isopentenyl diphosphate <=> Dimethylallyl diphosphate (R01123, EC 5.3.3.2). Catalysed by isopentenyl-diphosphate Delta-isomerase: Idi (123875214).

Reaction sequence 3 (genes listed for only part of it)
1. D-Ribulose 1,5-bisphosphate <=> 2-Phosphoglycolate + 3-Phospho-D-glycerate. Reaction R03140. No gene is listed for this step.
2. 2-Phosphoglycolate <=> Glycolate. 2-Phosphoglycolate + H2O <=> Glycolate + Orthophosphate (R01334, EC 3.1.3.18). Catalysed by phosphoglycolate phosphatase: 123868450.
3. Glycolate + Oxygen <=> Glyoxylate + Hydrogen peroxide (R00475, EC 1.1.3.15). Catalysed by (S)-2-hydroxy-acid oxidase: Hao (123864317).
4. Hydrogen peroxide <=> Oxygen. 2 Hydrogen peroxide <=> Oxygen + 2 H2O (R00009, EC 1.11.1.6). Catalysed by catalase: 123866705, 123866706, 123866707, 123866709, 123866710, 123866787, 123866788, 123866789, 123866790, 123868710, 123869066, 123870148, 123870149, 123870150, 123870500, 123870501, 123870503, Cat (123880263).
5. From the product of step 3: Glyoxylate + L-Glutamate <=> 2-Oxoglutarate + Glycine. Glycine + 2-Oxoglutarate <=> Glyoxylate + L-Glutamate (R00372, EC 2.6.1.44). Catalysed by alanine-glyoxylate transaminase / (R)-3-amino-2-methylpropionate-pyruvate transaminase: 123868509; alanine-glyoxylate transaminase / serine-glyoxylate transaminase / serine-pyruvate transaminase: 123872454, 123872455.
- Alternative to step 5: Glyoxylate => Glycine. L-Alanine + Glyoxylate <=> Pyruvate + Glycine (R00369, EC 2.6.1.44). Catalysed by alanine-glyoxylate transaminase / (R)-3-amino-2-methylpropionate-pyruvate transaminase: 123868509; alanine-glyoxylate transaminase / serine-glyoxylate transaminase / serine-pyruvate transaminase: 123872454, 123872455.
6. Glycine <=> L-Serine. 5,10-Methylenetetrahydrofolate + Glycine + H2O <=> Tetrahydrofolate + L-Serine (R00945, EC 2.1.2.1). Catalysed by glycine hydroxymethyltransferase: Shmt (123871986).
7. L-Serine + Glyoxylate <=> Hydroxypyruvate + Glycine (R00588, EC 2.6.1.45). Catalysed by alanine-glyoxylate transaminase / serine-glyoxylate transaminase / serine-pyruvate transaminase: 123872454, 123872455.
8. Hydroxypyruvate <=> D-Glycerate. D-Glycerate + NAD+ <=> Hydroxypyruvate + NADH + H+ (R01388, EC 1.1.1.81). Catalysed by glyoxylate/hydroxypyruvate reductase: 123873665. Alternatively: D-Glycerate + NADP+ <=> Hydroxypyruvate + NADPH + H+ (R01392, EC 1.1.1.79, 1.1.1.81). Catalysed by glyoxylate/hydroxypyruvate reductase: 123873665.
9. D-Glycerate <=> 3-Phospho-D-glycerate. Reaction R01514. No gene is listed for this step.
10. From the product of step 7: Glycine <=> Ammonia. Glycine + Tetrahydrofolate + NAD+ <=> 5,10-Methylenetetrahydrofolate + Ammonia + CO2 + NADH + H+ (R01221, EC 1.4.1.27). Catalysed by glycine cleavage system P protein (glycine dehydrogenase): 123867229; dihydrolipoyl dehydrogenase: DLDH (123867031); glycine cleavage system T protein (aminomethyltransferase): 123876624; glycine cleavage system H protein: 123868161, 123880005.

Reaction sequence 4 (genes listed for only part of it)
1. Ammonia <=> L-Glutamine. ATP + L-Glutamate + Ammonia <=> ADP + Orthophosphate + L-Glutamine (R00253, EC 6.3.1.2). Catalysed by glutamine synthetase: 123866617, 123879847, 123879854, Gs2 (123880045).
2. L-Glutamine <=> Carbamoyl phosphate. 2 ATP + L-Glutamine + HCO3- + H2O <=> 2 ADP + Orthophosphate + L-Glutamate + Carbamoyl phosphate (R00575, EC 6.3.5.5). Catalysed by carbamoyl-phosphate synthase / aspartate carbamoyltransferase / dihydroorotase: rudimentary (123880844).
3. Carbamoyl phosphate <=> L-Citrulline. Carbamoyl phosphate + L-Ornithine <=> Orthophosphate + L-Citrulline (R01398, EC 2.1.3.3). Catalysed by ornithine carbamoyltransferase: 123877723.
4. L-Citrulline <=> N-(L-Arginino)succinate. ATP + L-Citrulline + L-Aspartate <=> AMP + Diphosphate + N-(L-Arginino)succinate (R01954, EC 6.3.4.5). Catalysed by argininosuccinate synthase: Ass (123864143).
5. N-(L-Arginino)succinate <=> L-Arginine. N-(L-Arginino)succinate <=> Fumarate + L-Arginine (R01086, EC 4.3.2.1). Catalysed by argininosuccinate lyase: Argl (123880862).
6. L-Arginine <=> CO2 + Ammonia. Reaction R13308. No gene is listed for this step.

Reaction sequence 5 (genes listed for only part of it)
1. Acetyl-CoA + Oxaloacetate <=> Citrate. Citrate + CoA <=> Acetyl-CoA + H2O + Oxaloacetate (R00351, EC 2.3.3.1). Catalysed by citrate synthase: kdn (123880561).
2. Citrate <=> cis-Aconitate. Citrate <=> cis-Aconitate + H2O (R01325, EC 4.2.1.3). Catalysed by aconitate hydratase: mAcon1 (123872023), 123879478.
3. cis-Aconitate <=> Isocitrate. Isocitrate <=> cis-Aconitate + H2O (R01900, EC 4.2.1.3). Catalysed by aconitate hydratase: mAcon1, 123879478.
4. Isocitrate <=> Glyoxylate. Reaction R00479. No gene is listed for this step.
5. Acetyl-CoA + Glyoxylate => (S)-Malate. Reaction R00472 or R00473 then R10612. No gene is listed for this step.
6. (S)-Malate <=> Oxaloacetate. (S)-Malate + NAD+ <=> Oxaloacetate + NADH + H+ (R00342, EC 1.1.1.37). Catalysed by malate dehydrogenase: 123868669, Mdh1 (123869697); malate dehydrogenase: Mdh2 (123870681), 123872344, 123873846.

Reaction sequence 6
1. Dimethylallyl diphosphate + Isopentenyl diphosphate <=> Geranyl diphosphate. Dimethylallyl diphosphate + Isopentenyl diphosphate <=> Diphosphate + Geranyl diphosphate (R01658, EC 2.5.1.1). Catalysed by geranylgeranyl diphosphate synthase, type III: qm (123867743), 123870956.
2. Geranyl diphosphate + Isopentenyl diphosphate <=> trans,trans-Farnesyl diphosphate. Geranyl diphosphate + Isopentenyl diphosphate <=> Diphosphate + trans,trans-Farnesyl diphosphate (R02003, EC 2.5.1.10). Catalysed by geranylgeranyl diphosphate synthase, type III: qm, 123870956.
3. trans,trans-Farnesyl diphosphate + Isopentenyl diphosphate <=> Geranylgeranyl diphosphate. trans,trans-Farnesyl diphosphate + Isopentenyl diphosphate <=> Diphosphate + Geranylgeranyl diphosphate (R02061, EC 2.5.1.29). Catalysed by geranylgeranyl diphosphate synthase, type III: qm, 123870956.

Further reactions
- Isofucosterol <=> beta-Sitosterol. Isofucosterol + NADPH + H+ <=> beta-Sitosterol + NADP+ (R07488, EC 1.3.1.-). Catalysed by Delta24-sterol reductase: 123875917.
- 24-Methylenecholesterol <=> Campesterol. 24-Methylenecholesterol + NADPH + H+ <=> Campesterol + NADP+ (R07493, EC 1.3.1.-). Catalysed by Delta24-sterol reductase: 123875917.
- 4,4-Dimethyl-5alpha-cholesta-8,14,24-trien-3beta-ol <=> 14-Demethyllanosterol. 14-Demethyllanosterol + NADP+ <=> 4,4-Dimethyl-5alpha-cholesta-8,14,24-trien-3beta-ol + NADPH + H+ (R05639, EC 1.3.1.70). Catalysed by Delta14-sterol reductase (lamin-B receptor): LBR (123870350).
- OPC8-CoA <=> trans-2-Enoyl-OPC8-CoA. OPC8-CoA + FAD <=> trans-2-Enoyl-OPC8-CoA + FADH2 (R07888, EC 1.3.3.6). Catalysed by acyl-CoA oxidase: 123871383, 123871401, 123871419, ACOX1 (123871422), 123871449, 123871620, 123871629, Acox3 (123879104), 123881240.
- OPC6-CoA <=> trans-2-Enoyl-OPC6-CoA. OPC6-CoA + FAD <=> trans-2-Enoyl-OPC6-CoA + FADH2 (R07892, EC 1.3.3.6). Catalysed by acyl-CoA oxidase: 123871383, 123871401, 123871419, ACOX1, 123871449, 123871620, 123871629, Acox3, 123881240.
- OPC4-CoA <=> trans-2-Enoyl-OPC4-CoA. OPC4-CoA + FAD <=> trans-2-Enoyl-OPC4-CoA + FADH2 (R07896, EC 1.3.3.6). Catalysed by acyl-CoA oxidase: 123871383, 123871401, 123871419, ACOX1, 123871449, 123871620, 123871629, Acox3, 123881240.
- 4-Coumarate <=> p-Coumaroyl-CoA. ATP + 4-Coumarate + CoA <=> AMP + Diphosphate + p-Coumaroyl-CoA (R01616, EC 6.2.1.12). Catalysed by 4-coumarate--CoA ligase: 123871166, 123871176, 123873245.
- 3-Methyl-2-oxobutanoic acid <=> L-Valine. L-Valine + 2-Oxoglutarate <=> 3-Methyl-2-oxobutanoic acid + L-Glutamate (R01214, EC 2.6.1.42). Catalysed by branched-chain amino acid aminotransferase: Bcat (123866137).
- (S)-3-Methyl-2-oxopentanoic acid <=> L-Isoleucine. L-Isoleucine + 2-Oxoglutarate <=> (S)-3-Methyl-2-oxopentanoic acid + L-Glutamate (R02199, EC 2.6.1.42). Catalysed by branched-chain amino acid aminotransferase: Bcat.
- L-Glutamate <=> L-Glutamyl-tRNA(Glu). tRNA(Glu) + L-Glutamate + ATP <=> L-Glutamyl-tRNA(Glu) + Diphosphate + AMP (R05578, EC 6.1.1.17). Catalysed by glutamyl-tRNA synthetase: GluRS-m (123864379); bifunctional glutamyl/prolyl-tRNA synthetase: GluProRS (123874986).
- Riboflavin <=> FMN. ATP + Riboflavin <=> ADP + FMN (R00549, EC 2.7.1.26). Catalysed by riboflavin kinase: Rfk (123876642).
- FMN <=> FAD. ATP + FMN <=> Diphosphate + FAD (R00161, EC 2.7.7.2). Catalysed by FAD synthetase: 123866837.
- 4-Hydroxybenzoate + all-trans-Polyprenyl diphosphate <=> 4-Hydroxy-3-polyprenylbenzoate. all-trans-Polyprenyl diphosphate + 4-Hydroxybenzoate <=> 4-Hydroxy-3-polyprenylbenzoate + Diphosphate (R05000, EC 2.5.1.39). Catalysed by 4-hydroxybenzoate polyprenyltransferase: Coq2 (123879357).
- 2-Methoxy-6-all-trans-polyprenyl-1,4-benzoquinol <=> 5-Methoxy-2-methyl-3-(all-trans-polyprenyl)benzene-1,4-diol. S-Adenosyl-L-methionine + 2-Methoxy-6-all-trans-polyprenyl-1,4-benzoquinol <=> S-Adenosyl-L-homocysteine + 5-Methoxy-2-methyl-3-(all-trans-polyprenyl)benzene-1,4-diol (R09737, EC 2.1.1.201). Catalysed by 2-methoxy-6-polyprenyl-1,4-benzoquinol methylase: Coq5 (123871339).
- 5-Methoxy-2-methyl-3-(all-trans-polyprenyl)benzene-1,4-diol <=> 3-Demethylubiquinol. 5-Methoxy-2-methyl-3-(all-trans-polyprenyl)benzene-1,4-diol + Reduced acceptor + Oxygen <=> 3-Demethylubiquinol + Acceptor + H2O (R12067, EC 1.14.99.60). Catalysed by 3-demethoxyubiquinol 3-hydroxylase: Coq7 (123873553).
- D-Fructose 6-phosphate <=> D-Mannose 6-phosphate. D-Mannose 6-phosphate <=> D-Fructose 6-phosphate (R00772, EC 5.3.1.8). Catalysed by mannose-6-phosphate isomerase: Mpi (123869080).
- D-Mannose 6-phosphate <=> D-Mannose 1-phosphate (R01818, EC 5.4.2.8). Catalysed by phosphomannomutase: Pmm2 (123872102).
- D-Mannose 1-phosphate <=> GDP-mannose. GTP + D-Mannose 1-phosphate <=> Diphosphate + GDP-mannose (R00885, EC 2.7.7.13). Catalysed by mannose-1-phosphate guanylyltransferase: Gmppa (123865247), Gmppb (123876740).
- L-Methionine <=> S-Adenosyl-L-methionine. Orthophosphate + Diphosphate + S-Adenosyl-L-methionine <=> ATP + L-Methionine + H2O (R00177, EC 2.5.1.6). Catalysed by S-adenosylmethionine synthetase: Sam-S (123867636).
- L-Tryptophan <=> Tryptamine. L-Tryptophan <=> Tryptamine + CO2 (R00685, EC 4.1.1.105, 4.1.1.28). Catalysed by aromatic-L-amino-acid/L-tryptophan decarboxylase: 123868088, 123868273.
- Amylose <=> Starch (R02110, EC 2.4.1.18). Catalysed by 1,4-alpha-glucan branching enzyme: AGBE (123873792).
- L-Aspartate <=> beta-Alanine. L-Aspartate <=> beta-Alanine + CO2 (R00489, EC 4.1.1.11, 4.1.1.15). Catalysed by glutamate decarboxylase: 123876733, Gad1 (123879021); sulfinoalanine decarboxylase / aspartate 1-decarboxylase: black (123867939).
- Phenylpyruvate <=> L-Phenylalanine. L-Phenylalanine + 2-Oxoglutarate <=> Phenylpyruvate + L-Glutamate (R00694, EC 2.6.1.1, 2.6.1.5). Catalysed by tyrosine aminotransferase: Tat (123868670); aspartate aminotransferase, cytoplasmic: Got1 (123864387); aspartate aminotransferase, mitochondrial: Got2 (123865345).
- O-Acetyl-L-serine + Hydrogen sulfide <=> L-Cysteine. O-Acetyl-L-serine + Hydrogen sulfide <=> L-Cysteine + Acetate (R00897, EC 2.5.1.47). Catalysed by cysteine synthase: 123868496, 123868498.
- 24-Methylenecholesterol <=> 24-epi-Campesterol. 24-Methylenecholesterol + NADPH + H+ <=> 24-epi-Campesterol + NADP+ (R11096, EC 1.3.1.-). Catalysed by Delta24-sterol reductase: 123875917.
- trans,trans-Farnesyl diphosphate <=> ditrans,polycis-Polyprenyl diphosphate. trans,trans-Farnesyl diphosphate + n Isopentenyl diphosphate <=> ditrans,polycis-Polyprenyl diphosphate + n Diphosphate (R05556, EC 2.5.1.87). Catalysed by ditrans,polycis-polyprenyl diphosphate synthase: Dhdds (123866229); dehydrodolichyl diphosphate syntase complex subunit NUS1: Tango14 (123870347).
- trans,trans-Farnesyl diphosphate <=> all-trans-Decaprenyl diphosphate. trans,trans-Farnesyl diphosphate + 7 Isopentenyl diphosphate <=> all-trans-Decaprenyl diphosphate + 7 Diphosphate (R09249, EC 2.5.1.91). Catalysed by decaprenyl-diphosphate synthase subunit 1: qless (123867620); decaprenyl-diphosphate synthase subunit 2: Pdss2 (123866955), 123875259, 123875260, 123879224.
- trans,trans-Farnesyl diphosphate <=> S-Farnesyl protein. trans,trans-Farnesyl diphosphate + Protein-cysteine <=> S-Farnesyl protein + Diphosphate (R09844, EC 2.5.1.58). Catalysed by protein farnesyltransferase subunit beta: Fntb (123874796); protein farnesyltransferase/geranylgeranyltransferase type-1 subunit alpha: Fnta (123870532).
- S-Farnesyl protein <=> Protein C-terminal S-farnesyl-L-cysteine. S-Farnesyl protein + H2O <=> Protein C-terminal S-farnesyl-L-cysteine + Peptide (R09845, EC 3.4.24.84). Catalysed by STE24 endopeptidase: 123870251; intramembrane prenyl-peptidase: Sras (123874921).
- Protein C-terminal S-farnesyl-L-cysteine <=> Protein C-terminal S-farnesyl-L-cysteine methyl ester. S-Adenosyl-L-methionine + Protein C-terminal S-farnesyl-L-cysteine <=> S-Adenosyl-L-homocysteine + Protein C-terminal S-farnesyl-L-cysteine methyl ester (R04496, EC 2.1.1.100). Catalysed by protein-S-isoprenylcysteine O-methyltransferase: ste14 (123872855).
- Zymosterol <=> 5alpha-Cholest-8-en-3beta-ol. Zymosterol + NADPH + H+ <=> 5alpha-Cholest-8-en-3beta-ol + NADP+ (R07498, EC 1.3.1.72). Catalysed by Delta24-sterol reductase: 123875917.
- Acyl-carrier protein + Malonyl-CoA <=> Malonyl-[acyl-carrier protein]. Malonyl-CoA + Acyl-carrier protein <=> CoA + Malonyl-[acyl-carrier protein] (R01626, EC 2.3.1.39). Catalysed by [acyl-carrier-protein] S-malonyltransferase: beg (123877839).
- Acetyl-CoA + Oxaloacetate <=> Citrate. ATP + Citrate + CoA <=> ADP + Orthophosphate + Acetyl-CoA + Oxaloacetate (R00352, EC 2.3.3.8). Catalysed by ATP citrate (pro-S)-lyase: ATPCL (123878592).
- Acetyl-CoA <=> Malonyl-CoA. ATP + Acetyl-CoA + HCO3- <=> ADP + Orthophosphate + Malonyl-CoA (R00742, EC 6.4.1.2). Catalysed by acetyl-CoA carboxylase / biotin carboxylase 1: ACC (123870778).
- Acetaldehyde <=> Acetate. Acetaldehyde + NAD+ + H2O <=> Acetate + NADH + H+ (R00710, EC 1.2.1.3). Catalysed by aldehyde dehydrogenase (NAD+): 123869502, 123869503, Aldh (123874603); aldehyde dehydrogenase family 7 member A1: Aldh7A1 (123880942).
- Acetate <=> Acetyl-CoA. ATP + Acetate + CoA <=> AMP + Diphosphate + Acetyl-CoA (R00235, EC 6.2.1.1). Catalysed by acetyl-CoA synthetase: AcCoAS (123880648).
- Propanoyl-CoA + Acetyl-CoA <=> 2-Methylacetoacetyl-CoA. Propanoyl-CoA + Acetyl-CoA <=> CoA + 2-Methylacetoacetyl-CoA (R00927, EC 2.3.1.16). Catalysed by acetyl-CoA acyltransferase 2: yip2; acetyl-CoA acyltransferase: Mtpbeta.
- trans-Cinnamate <=> Cinnamoyl-CoA. ATP + trans-Cinnamate + CoA <=> AMP + Diphosphate + Cinnamoyl-CoA (R02255, EC 6.2.1.12). Catalysed by 4-coumarate--CoA ligase: 123871166, 123871176, 123873245.
- Acetaldehyde <=> Acetate. Acetaldehyde + NADP+ + H2O <=> Acetate + NADPH + H+ (R00711, EC 1.2.1.5). Catalysed by aldehyde dehydrogenase (NAD(P)+): Aldh-III (123875503).
- Very-long-chain acyl-CoA + Malonyl-CoA <=> Very-long-chain 3-oxoacyl-CoA. Very-long-chain acyl-CoA + Malonyl-CoA <=> Very-long-chain 3-oxoacyl-CoA + CO2 + CoA (R10825, EC 2.3.1.199). Catalysed by elongation of very long chain fatty acids protein 6: Baldspot (123866964); elongation of very long chain fatty acids protein 4: 123866028; elongation of very long chain fatty acids protein 7: 123866555, Elovl7 (123866559), 123866590, 123866681, 123866937, 123867095, sit (123867099), 123873179.
- Malonyl-CoA <=> Dodecanoyl-[acyl-carrier protein]. Malonyl-CoA + Acetyl-CoA <=> Dodecanoyl-[acyl-carrier protein] (R11671). Catalysed by [acyl-carrier-protein] S-malonyltransferase: beg.
- 4-Hydroxybenzoate + all-trans-Nonaprenyl diphosphate <=> 3-Nonaprenyl-4-hydroxybenzoate. all-trans-Nonaprenyl diphosphate + 4-Hydroxybenzoate <=> Diphosphate + 3-Nonaprenyl-4-hydroxybenzoate (R07273, EC 2.5.1.39). Catalysed by 4-hydroxybenzoate polyprenyltransferase: Coq2.
- L-Aspartate <=> Oxaloacetate. L-Aspartate + 2-Oxoglutarate <=> Oxaloacetate + L-Glutamate (R00355, EC 2.6.1.1). Catalysed by aspartate aminotransferase, cytoplasmic: Got1; aspartate aminotransferase, mitochondrial: Got2.
- Pyruvate <=> Phosphoenolpyruvate. ATP + Pyruvate <=> ADP + Phosphoenolpyruvate (R00200, EC 2.7.1.40). Catalysed by pyruvate kinase: 123867445, 123867898, 123871837.
- Pyruvate <=> Acetyl-CoA. Pyruvate + CoA + NAD+ <=> Acetyl-CoA + CO2 + NADH + H+ (R00209, EC 1.2.1.104). Catalysed by pyruvate dehydrogenase E1 component subunit alpha: L(b002) (123876247); pyruvate dehydrogenase E1 component subunit beta: Pdhb (123868688); dihydrolipoyl dehydrogenase: DLDH; pyruvate dehydrogenase E2 component (dihydrolipoyllysine-residue acetyltransferase): muc (123874083).
- Oxaloacetate <=> Phosphoenolpyruvate. GTP + Oxaloacetate <=> GDP + Phosphoenolpyruvate + CO2 (R00431, EC 4.1.1.32). Catalysed by phosphoenolpyruvate carboxykinase (GTP): 123865536.
- Oxaloacetate <=> Phosphoenolpyruvate. ITP + Oxaloacetate <=> IDP + Phosphoenolpyruvate + CO2 (R00726, EC 4.1.1.32). Catalysed by phosphoenolpyruvate carboxykinase (GTP): 123865536.
- Caffeate <=> Caffeoyl-CoA. ATP + Caffeate + CoA <=> AMP + Diphosphate + Caffeoyl-CoA (R01943, EC 6.2.1.12). Catalysed by 4-coumarate--CoA ligase: 123871166, 123871176, 123873245.
- Ferulate <=> Feruloyl-CoA. ATP + Ferulate + CoA <=> AMP + Diphosphate + Feruloyl-CoA (R02194, EC 6.2.1.12). Catalysed by 4-coumarate--CoA ligase: 123871166, 123871176, 123873245.
- Sinapyl alcohol <=> Syringyl lignin (R03919, EC 1.11.1.7). Catalysed by peroxiredoxin 6: Prx6a (123880610).
- Sinapate <=> Sinapoyl-CoA. ATP + Sinapate + CoA <=> AMP + Diphosphate + Sinapoyl-CoA (R02221, EC 6.2.1.12). Catalysed by 4-coumarate--CoA ligase: 123871166, 123871176, 123873245.
- 5-Hydroxyferulic acid <=> 5-Hydroxyferuloyl-CoA. 5-Hydroxyferulic acid + CoA + ATP <=> 5-Hydroxyferuloyl-CoA + AMP + Diphosphate (R06583, EC 6.2.1.12). Catalysed by 4-coumarate--CoA ligase: 123871166, 123871176, 123873245.
- 3,4-Dihydroxy-L-phenylalanine <=> Dopamine. 3,4-Dihydroxy-L-phenylalanine <=> Dopamine + CO2 (R02080, EC 4.1.1.28). Catalysed by aromatic-L-amino-acid/L-tryptophan decarboxylase: 123868088, 123868273.
- L-Tyrosine <=> 3,4-Dihydroxy-L-phenylalanine. L-Tyrosine + Oxygen <=> 3,4-Dihydroxy-L-phenylalanine + H2O (R00731, EC 1.14.18.1). Catalysed by tyrosinase: 123865934, PPO2 (123871260).
- L-Tyrosine <=> 3-(4-Hydroxyphenyl)pyruvate. L-Tyrosine + 2-Oxoglutarate <=> 3-(4-Hydroxyphenyl)pyruvate + L-Glutamate (R00734, EC 2.6.1.1, 2.6.1.5). Catalysed by tyrosine aminotransferase: Tat; aspartate aminotransferase, cytoplasmic: Got1; aspartate aminotransferase, mitochondrial: Got2.
- L-Tyrosine <=> Tyramine. L-Tyrosine <=> Tyramine + CO2 (R00736, EC 4.1.1.28). Catalysed by aromatic-L-amino-acid/L-tryptophan decarboxylase: 123868088, 123868273.
- Tyramine <=> Dopamine. Tyramine + Oxygen + NADH + H+ <=> Dopamine + NAD+ + H2O (R02383, EC 1.14.18.1). Catalysed by tyrosinase: 123865934, PPO2.
- L-Tyrosine <=> 3,4-Dihydroxy-L-phenylalanine. L-Tyrosine + Tetrahydrobiopterin + Oxygen <=> 3,4-Dihydroxy-L-phenylalanine + 4a-Hydroxytetrahydrobiopterin (R07212, EC 1.14.16.2). Catalysed by tyrosine 3-monooxygenase: ple (123880229).
- Coniferyl alcohol <=> Guaiacyl lignin (R02596, EC 1.11.1.7). Catalysed by peroxiredoxin 6: Prx6a.
- 4-Coumaryl alcohol <=> p-Hydroxyphenyl lignin (R04007, EC 1.11.1.7). Catalysed by peroxiredoxin 6: Prx6a.
- Dimethylallyl diphosphate <=> tRNA containing 6-isopentenyladenosine. Dimethylallyl diphosphate + tRNA adenine <=> Diphosphate + tRNA containing 6-isopentenyladenosine (R01122, EC 2.5.1.75). Catalysed by tRNA dimethylallyltransferase: 123868535.
- Menaquinol <=> 2,3-Epoxymenaquinone. 2,3-Epoxymenaquinone + Gla protein + H2O <=> Menaquinol + Gla protein precursor + CO2 + Oxygen (R09991, EC 4.1.1.90). Catalysed by vitamin K-dependent gamma-carboxylase: 123866703.
- Menaquinone <=> 2,3-Epoxymenaquinone. 2,3-Epoxymenaquinone + Dithiothreitol <=> Menaquinone + Oxidized dithiothreitol + H2O (R09992, EC 1.17.4.4). Catalysed by vitamin-K-epoxide reductase (warfarin-sensitive): Vkor (123872599).
- Phylloquinone <=> Vitamin K1 epoxide. Phylloquinone + Oxidized dithiothreitol + H2O <=> Vitamin K1 epoxide + Dithiothreitol (R03511, EC 1.17.4.4). Catalysed by vitamin-K-epoxide reductase (warfarin-sensitive): Vkor.
- Phylloquinol <=> Vitamin K1 epoxide. Gla protein + Vitamin K1 epoxide + H2O <=> Gla protein precursor + Phylloquinol + CO2 + Oxygen (R05144, EC 4.1.1.90). Catalysed by vitamin K-dependent gamma-carboxylase: 123866703.
- L-Histidine <=> Histamine. L-Histidine <=> Histamine + CO2 (R01167, EC 4.1.1.22). Catalysed by histidine decarboxylase: Hdc (123879223).
- L-Glutamate <=> 2-Oxoglutarate. 2 L-Glutamate + NAD+ <=> L-Glutamine + 2-Oxoglutarate + NADH + H+ (R00093, EC 1.4.1.14). Catalysed by glutamate synthase (NADH): Gogat (123866946).
- 2-Oxoglutarate <=> Succinyl-CoA. 2-Oxoglutarate + CoA + NAD+ <=> Succinyl-CoA + CO2 + NADH + H+ (R08549, EC 1.2.1.105). Catalysed by 2-oxoglutarate dehydrogenase E1 component: Nc73EF (123866890), 123867434; dihydrolipoyl dehydrogenase: DLDH; 2-oxoglutarate dehydrogenase E2 component (dihydrolipoamide succinyltransferase): 123874988, 123878880.
- L-Glutamate <=> L-Glutamyl 5-phosphate. ATP + L-Glutamate <=> ADP + L-Glutamyl 5-phosphate (R00239, EC 2.7.2.11). Catalysed by delta-1-pyrroline-5-carboxylate synthetase: P5CS (123870286).
- Uroporphyrinogen I <=> Coproporphyrinogen I. Uroporphyrinogen I <=> Coproporphyrinogen I + 4 CO2 (R04972, EC 4.1.1.37). Catalysed by uroporphyrinogen decarboxylase: Urod.
- Coproporphyrinogen III <=> Coproporphyrin III. Coproporphyrinogen III + 3 Oxygen <=> Coproporphyrin III + 3 Hydrogen peroxide (R04178, EC 1.3.3.15). Catalysed by protoporphyrinogen/coproporphyrinogen III oxidase: Ppox.
- Heme <=> Biliverdin. Heme + 3 [Reduced NADPH---hemoprotein reductase] + 3 Oxygen <=> Biliverdin + CO + Fe2+ + 3 [Oxidized NADPH---hemoprotein reductase] + 3 H2O (R00311, EC 1.14.14.18). Catalysed by heme oxygenase 2: Ho (123865368).
- Heme <=> Heme O. Heme + H2O + trans,trans-Farnesyl diphosphate <=> Heme O + Diphosphate (R07411, EC 2.5.1.141). Catalysed by heme o synthase: Cox10 (123880115).
- Heme O <=> Heme A. Heme O + H2O + 2 Acceptor <=> Heme A + 2 Reduced acceptor (R07412, EC 1.17.99.9). Catalysed by heme a synthase: 123870440.
- 3-Phospho-D-glycerate <=> 3-Phospho-D-glyceroyl phosphate. ATP + 3-Phospho-D-glycerate <=> ADP + 3-Phospho-D-glyceroyl phosphate (R01512, EC 2.7.2.3). Catalysed by phosphoglycerate kinase: Pgk (123864142).
- 3-Phospho-D-glycerate <=> 3-Phosphonooxypyruvate. 3-Phospho-D-glycerate + NAD+ <=> 3-Phosphonooxypyruvate + NADH + H+ (R01513, EC 1.1.1.95). Catalysed by D-3-phosphoglycerate dehydrogenase / 2-oxoglutarate reductase: 123880030.
- L-Serine <=> Pyruvate. L-Serine <=> Pyruvate + Ammonia (R00220, EC 4.3.1.19). Catalysed by threonine dehydratase: 123875205, 123875206, 123875207, 123875208.
- L-Serine <=> O-Phospho-L-serine. O-Phospho-L-serine + H2O <=> L-Serine + Orthophosphate (R00582, EC 3.1.3.3). Catalysed by phosphoserine phosphatase: aay (123872295).
- O-Phospho-L-serine <=> 3-Phosphonooxypyruvate. O-Phospho-L-serine + 2-Oxoglutarate <=> 3-Phosphonooxypyruvate + L-Glutamate (R04173, EC 2.6.1.52). Catalysed by phosphoserine aminotransferase: Psat1 (123867890), 123867891.
- L-Serine <=> L-Cysteine. L-Serine + Hydrogen sulfide <=> L-Cysteine + H2O (R00891, EC 4.2.1.22). Catalysed by cystathionine beta-synthase: 123874890, 123874891.
- L-Serine <=> L-Cystathionine. L-Serine + L-Homocysteine <=> L-Cystathionine + H2O (R01290, EC 4.2.1.22). Catalysed by cystathionine beta-synthase: 123874890, 123874891.
- L-Cystathionine <=> L-Cysteine. L-Cystathionine + H2O <=> L-Cysteine + Ammonia + 2-Oxobutanoate (R01001, EC 4.4.1.1). Catalysed by cystathionine gamma-lyase: Cth (123877269).
- L-Cystathionine <=> L-Homocysteine. L-Cystathionine + H2O <=> L-Homocysteine + Ammonia + Pyruvate (R01286, EC 4.4.1.13). Catalysed by kynurenine---oxoglutarate transaminase / cysteine-S-conjugate beta-lyase / glutamine---phenylpyruvate transaminase: Kyat (123881303).
- 2-Oxo-5-methylthiopentanoic acid <=> Homomethionine. 2-Oxo-5-methylthiopentanoic acid + L-Amino acid <=> Homomethionine + 2-Oxo acid (R08622, EC 2.6.1.-). Catalysed by branched-chain amino acid aminotransferase: Bcat.
- L-Homocysteine <=> L-Methionine. S-Methyl-L-methionine + L-Homocysteine <=> 2 L-Methionine (R11063, EC 2.1.1.10). Catalysed by homocysteine S-methyltransferase: 123872060, 123875615.
- D-Glycerate <=> 2-Phospho-D-glycerate. D-Glycerate + ATP <=> 2-Phospho-D-glycerate + ADP (R08572, EC 2.7.1.165). Catalysed by glycerate 2-kinase: 123877644.
- 2-Phospho-D-glycerate <=> Phosphoenolpyruvate. 2-Phospho-D-glycerate <=> Phosphoenolpyruvate + H2O (R00658, EC 4.2.1.11). Catalysed by enolase 1/2/3: Eno (123872781), 123880224.
- 2-Phospho-D-glycerate <=> 3-Phospho-D-glycerate (R01518, EC 5.4.2.11). Catalysed by 2,3-bisphosphoglycerate-dependent phosphoglycerate mutase: Pglym (123871306).
- Ammonia <=> L-Glutamine. L-Glutamine + H2O <=> L-Glutamate + Ammonia (R00256, EC 3.5.1.2, 6.3.5.5). Catalysed by glutaminase: GLS (123873722); carbamoyl-phosphate synthase / aspartate carbamoyltransferase / dihydroorotase: rudimentary.
- L-Proline <=> (S)-1-Pyrroline-5-carboxylate. L-Proline + NAD+ <=> (S)-1-Pyrroline-5-carboxylate + NADH + H+ (R01248, EC 1.5.1.2). Catalysed by pyrroline-5-carboxylate reductase: P5cr (123868820), P5cr-2 (123877343).
- L-Proline <=> (S)-1-Pyrroline-5-carboxylate. L-Proline + NADP+ <=> (S)-1-Pyrroline-5-carboxylate + NADPH + H+ (R01251, EC 1.5.1.2). Catalysed by pyrroline-5-carboxylate reductase: P5cr, P5cr-2.
- L-Proline <=> (S)-1-Pyrroline-5-carboxylate. L-Proline + Quinone <=> (S)-1-Pyrroline-5-carboxylate + Hydroquinone (R01253, EC 1.5.5.2). Catalysed by proline dehydrogenase: slgA (123871282).
- ATP + Glycerol <=> ADP + sn-Glycerol 3-phosphate (R00847, EC 2.7.1.30). Catalysed by glycerol kinase: Gk2 (123878011), Gk1 (123880435), Gk-2 (123880856).
- ADP <=> ATP. ATP + H2O <=> ADP + Orthophosphate (R00086, EC 3.6.1.15). Catalysed by nucleoside-triphosphatase: 123871584.
- ATP + 1-Acylglycerol <=> ADP + 1-Acyl-sn-glycerol 3-phosphate (R02757, EC 2.7.1.94). Catalysed by acylglycerol kinase: Mulk (123869789).
- Links 1-Acylglycerol and Glycerol. 1-Acylglycerol + H2O <=> Glycerol + Fatty acid (R01351, EC 3.1.1.23). Catalysed by abhydrolase domain-containing protein 16A: 123880402.
- Links Glycerol and D-Glyceraldehyde. Glycerol + NAD+ <=> D-Glyceraldehyde + NADH + H+ (R01036, EC 1.1.1.21). Catalysed by aldehyde reductase: 123878371, 123878526.
- Links D-Glyceraldehyde and D-Glycerate. D-Glyceraldehyde + NAD+ + H2O <=> D-Glycerate + NADH + H+ (R01752, EC 1.2.1.3). Catalysed by aldehyde dehydrogenase (NAD+): 123869502, 123869503, Aldh; aldehyde dehydrogenase family 7 member A1: Aldh7A1.
- Links Triacylglycerol and 1,2-Diacyl-sn-glycerol. Triacylglycerol + H2O <=> 1,2-Diacyl-sn-glycerol + Fatty acid (R02250, EC 3.1.1.3). Catalysed by pancreatic triacylglycerol lipase: 123864786, 123866563, 123867234; gastric triacylglycerol lipase: 123864267.
- 1,2-Diacyl-sn-glycerol <=> Phosphatidate. Phosphatidate + H2O <=> 1,2-Diacyl-sn-glycerol + Orthophosphate (R02239, EC 3.1.3.4). Catalysed by phospholipid phosphatase: 123875747, 123875751, 123875756, 123876012, 123876013, 123876014; phosphatidate phosphatase LPIN: Lpin (123873998); diacylglycerol diphosphate phosphatase / phosphatidate phosphatase: Alg10 (123878839).
- Phosphatidylserine <=> Phosphatidylethanolamine. Phosphatidylserine <=> Phosphatidylethanolamine + CO2 (R02055, EC 4.1.1.65). Catalysed by phosphatidylserine decarboxylase: Pisd (123879706).
- Phosphatidylethanolamine <=> Phosphatidate. Phosphatidylethanolamine + H2O <=> Ethanolamine + Phosphatidate (R02051, EC 3.1.4.4). Catalysed by phospholipase D1/2: Pld (123866039); phospholipase D3/4: 123870193.
- Phosphatidate <=> CDP-diacylglycerol. CTP + Phosphatidate <=> Diphosphate + CDP-diacylglycerol (R01799, EC 2.7.7.41). Catalysed by phosphatidate cytidylyltransferase: Cds (123866954).
- Phosphatidylcholine <=> Phosphatidate. Phosphatidylcholine + H2O <=> Phosphatidate + Choline (R01310, EC 3.1.4.4). Catalysed by phospholipase D1/2: Pld; phospholipase D3/4: 123870193.
- Phosphatidate <=> 1-Acyl-sn-glycerol 3-phosphate. Phosphatidate + CoA <=> 1-Acyl-sn-glycerol 3-phosphate + Acyl-CoA (R02241, EC 2.3.1.51). Catalysed by lysophosphatidate acyltransferase: Agpat1 (123864158), 123864888, 123864889, 123864892; lysocardiolipin and lysophospholipid acyltransferase: 123870413; lysophospholipid acyltransferase 1/2: oys (123871797); lysophosphatidic acid acyltransferase / lysophosphatidylinositol acyltransferase: 123866935.
- 1,2-Diacyl-sn-glycerol <=> Phosphatidate. ATP + 1,2-Diacyl-sn-glycerol <=> ADP + Phosphatidate (R02240, EC 2.7.1.107). Catalysed by diacylglycerol kinase (ATP): 123864360, rdgA (123866080), 123868787, Dgkepsilon (123871796), Dgk (123878970).

The pathway described above: Biosynthesis of secondary metabolites - Maniola jurtina (meadow brown)
KEGG pathway mju01110
Class: Pathway map
